A KEGG organism pathway
Organism: Streptomyces kordofanensis (Prokaryotes > Bacteria > Actinomycetota > Streptomyces)
Genes are placed on KEGG's reference pathway by orthology. The organism may not use every step.
Only part of this genome's gene assignments is listed here.

[Reaction sequence 1 (genes listed for only part of it)]
Step 1: Phosphoenolpyruvate <=> Oxaloacetate. Orthophosphate + Oxaloacetate <=> H2O + Phosphoenolpyruvate + CO2 (R00345, EC 4.1.1.31). Catalysed by phosphoenolpyruvate carboxylase: ppc (LUW75_15080).
Step 2: Oxaloacetate <=> (S)-Malate. Reaction R00343.
Step 3: (S)-Malate <=> Pyruvate + CO2. Reaction R00216.
Step 4: Pyruvate <=> Phosphoenolpyruvate. ATP + Pyruvate + Orthophosphate <=> AMP + Phosphoenolpyruvate + Diphosphate (R00206, EC 2.7.9.1). Catalysed by pyruvate, orthophosphate dikinase: ppdK (LUW75_17465).

[Further reactions]
* 4-Hydroxy-2-oxopentanoate <=> Pyruvate + Acetaldehyde. Acetaldehyde + Pyruvate <=> 4-Hydroxy-2-oxopentanoate (R00750, EC 4.1.3.39). Catalysed by 4-hydroxy 2-oxovalerate aldolase: dmpG (LUW75_21790).
* Succinate <=> Succinyl-CoA. ATP + Succinate + CoA <=> ADP + Orthophosphate + Succinyl-CoA (R00405, EC 6.2.1.5). Catalysed by succinyl-CoA synthetase alpha subunit: sucD (LUW75_08175); succinyl-CoA synthetase beta subunit: sucC (LUW75_08180).
* 2-Oxoglutarate <=> L-Glutamate. L-Glutamate + NADP+ + H2O <=> 2-Oxoglutarate + Ammonia + NADPH + H+ (R00248, EC 1.4.1.13). Catalysed by glutamate synthase (NADPH) large chain: gltB (LUW75_19205).
* D-Glyceraldehyde 3-phosphate <=> Glycerone phosphate (R01015, EC 5.3.1.1). Catalysed by triosephosphate isomerase (TIM): tpiA (LUW75_19475).
* D-Fructose 1,6-bisphosphate <=> D-Fructose 6-phosphate. D-Fructose 1,6-bisphosphate + H2O <=> D-Fructose 6-phosphate + Orthophosphate (R00762, EC 3.1.3.11). Catalysed by fructose-1,6-bisphosphatase II: glpX (LUW75_07195).
* 5-Aminopentanoate <=> 5-Oxopentanoate. 5-Aminopentanoate + 2-Oxoglutarate <=> 5-Oxopentanoate + L-Glutamate (R02274, EC 2.6.1.48). Catalysed by 4-aminobutyrate aminotransferase / (S)-3-amino-2-methylpropionate transaminase / 5-aminovalerate transaminase: gabT (LUW75_04840).
* (S)-2-Hydroxyglutarate <=> 2-Oxoglutarate. (S)-2-Hydroxyglutarate + Quinone <=> 2-Oxoglutarate + Hydroquinone (R12217, EC 1.1.5.13). Catalysed by (S)-2-hydroxyglutarate dehydrogenase: lhgO (LUW75_13270).
* beta-D-Glucose 6-phosphate <=> D-Glucono-1,5-lactone 6-phosphate. beta-D-Glucose 6-phosphate + NADP+ <=> D-Glucono-1,5-lactone 6-phosphate + NADPH + H+ (R02736, EC 1.1.1.363, 1.1.1.49). Catalysed by glucose-6-phosphate 1-dehydrogenase: zwf (LUW75_19515).
* beta-D-Glucose 6-phosphate <=> D-Glucono-1,5-lactone 6-phosphate. beta-D-Glucose 6-phosphate + NAD+ <=> D-Glucono-1,5-lactone 6-phosphate + NADH + H+ (R10907, EC 1.1.1.363). Catalysed by glucose-6-phosphate 1-dehydrogenase: zwf.
* Phenylacetic acid <=> Phenylacetyl-CoA. ATP + Phenylacetic acid + CoA <=> AMP + Diphosphate + Phenylacetyl-CoA (R02539, EC 6.2.1.30). Catalysed by phenylacetate-CoA ligase: paaF (LUW75_23480).
* Phenylacetyl-CoA <=> 2-(1,2-Epoxy-1,2-dihydrophenyl)acetyl-CoA. Phenylacetyl-CoA + Oxygen + NADPH + H+ <=> 2-(1,2-Epoxy-1,2-dihydrophenyl)acetyl-CoA + H2O + NADP+ (R09838, EC 1.14.13.149). Catalysed by ring-1,2-phenylacetyl-CoA epoxidase subunit PaaD: paaJ (LUW75_12615).
* Acetyl phosphate <=> Acetyl-CoA. Acetyl-CoA + Orthophosphate <=> CoA + Acetyl phosphate (R00230, EC 2.3.1.8). Catalysed by phosphate acetyltransferase: pta (LUW75_05625).
* Acetate <=> Acetyl-CoA. ATP + Acetate + CoA <=> AMP + Diphosphate + Acetyl-CoA (R00235, EC 6.2.1.1). Catalysed by acetyl-CoA synthetase: acs (LUW75_11015).
* (2S)-Lactyl-2-diphospho-5'-guanosine + 7,8-Didemethyl-8-hydroxy-5-deazariboflavin <=> Coenzyme F420-0. 7,8-Didemethyl-8-hydroxy-5-deazariboflavin + (2S)-Lactyl-2-diphospho-5'-guanosine <=> Coenzyme F420-0 + GMP (R09398, EC 2.7.8.28). Catalysed by LPPG:FO 2-phospho-L-lactate transferase: cofD (LUW75_15620).
* L-Aspartate 4-semialdehyde <=> L-2,4-Diaminobutanoate. L-Glutamate + L-Aspartate 4-semialdehyde <=> 2-Oxoglutarate + L-2,4-Diaminobutanoate (R06977, EC 2.6.1.76). Catalysed by diaminobutyrate-2-oxoglutarate transaminase: ectB (LUW75_19665).
* Fumarate + Acetoacetate <=> 4-Fumarylacetoacetate. Acetoacetate + Fumarate <=> 4-Fumarylacetoacetate + H2O (R01364, EC 3.7.1.2). Catalysed by fumarylacetoacetase: fahA (LUW75_09135).
* Pyruvate <=> Phosphoenolpyruvate. ATP + Pyruvate <=> ADP + Phosphoenolpyruvate (R00200, EC 2.7.1.40). Catalysed by pyruvate kinase: pyk (LUW75_05635).
* Enolpyruvoyl-2-diphospho-5'-guanosine + 7,8-Didemethyl-8-hydroxy-5-deazariboflavin <=> Dehydro coenzyme F420-0. Enolpyruvoyl-2-diphospho-5'-guanosine + 7,8-Didemethyl-8-hydroxy-5-deazariboflavin <=> GMP + Dehydro coenzyme F420-0 (R12648, EC 2.7.8.28). Catalysed by LPPG:FO 2-phospho-L-lactate transferase: cofD.
* Pyruvate <=> Acetyl-CoA. Pyruvate + CoA + NAD+ <=> Acetyl-CoA + CO2 + NADH + H+ (R00209, EC 1.2.1.104). Catalysed by dihydrolipoyl dehydrogenase: lpdA (LUW75_12095), lpdA (LUW75_18535).
* L-Glutamate <=> L-Glutamine. 2 L-Glutamate + NADP+ <=> L-Glutamine + 2-Oxoglutarate + NADPH + H+ (R00114, EC 1.4.1.13). Catalysed by glutamate synthase (NADPH) large chain: gltB.
* 2-Oxoglutarate <=> Succinyl-CoA. 2-Oxoglutarate + CoA + NAD+ <=> Succinyl-CoA + CO2 + NADH + H+ (R08549, EC 1.2.1.105). Catalysed by dihydrolipoyl dehydrogenase: lpdA.
* 4-Aminobutanoate <=> Succinate semialdehyde. 4-Aminobutanoate + 2-Oxoglutarate <=> Succinate semialdehyde + L-Glutamate (R01648, EC 2.6.1.19). Catalysed by 4-aminobutyrate aminotransferase / (S)-3-amino-2-methylpropionate transaminase / 5-aminovalerate transaminase: gabT.
* L-Glutamate <=> L-Glutamyl-tRNA(Glu). tRNA(Glu) + L-Glutamate + ATP <=> L-Glutamyl-tRNA(Glu) + Diphosphate + AMP (R05578, EC 6.1.1.17). Catalysed by glutamyl-tRNA synthetase: gltX (LUW75_05235).
* 5-Aminolevulinate <=> Porphobilinogen. 2 5-Aminolevulinate <=> Porphobilinogen + 2 H2O (R00036, EC 4.2.1.24). Catalysed by porphobilinogen synthase: hemB (LUW75_09590).
* Porphobilinogen <=> Hydroxymethylbilane. 4 Porphobilinogen + H2O <=> Hydroxymethylbilane + 4 Ammonia (R00084, EC 2.5.1.61). Catalysed by hydroxymethylbilane synthase: hemC (LUW75_09760).
* Uroporphyrinogen III <=> Precorrin 2. 2 S-Adenosyl-L-methionine + Uroporphyrinogen III <=> 2 S-Adenosyl-L-homocysteine + Precorrin 2 (R03194, EC 2.1.1.107). Catalysed by uroporphyrin-III C-methyltransferase / precorrin-2 dehydrogenase / sirohydrochlorin ferrochelatase: cobA (LUW75_20915).
* Precorrin 2 <=> Sirohydrochlorin. Precorrin 2 + NAD+ <=> Sirohydrochlorin + NADH + H+ (R03947, EC 1.3.1.76). Catalysed by uroporphyrin-III C-methyltransferase / precorrin-2 dehydrogenase / sirohydrochlorin ferrochelatase: cobA.
* O-Phospho-L-serine <=> L-Serine. O-Phospho-L-serine + H2O <=> L-Serine + Orthophosphate (R00582, EC 3.1.3.3). Catalysed by phosphoserine phosphatase: serB (LUW75_19925).
* Butanoyl-CoA <=> Crotonoyl-CoA. Butanoyl-CoA + NADP+ <=> Crotonoyl-CoA + NADPH + H+ (R09738, EC 1.3.1.86). Catalysed by crotonyl-CoA reductase: ccrA (LUW75_02565).
* L-Homoserine <=> O-Phospho-L-homoserine. ATP + L-Homoserine <=> ADP + O-Phospho-L-homoserine (R01771, EC 2.7.1.39). Catalysed by homoserine kinase: thrB (LUW75_05960).
* LL-2,6-Diaminoheptanedioate <=> meso-2,6-Diaminoheptanedioate (R02735, EC 5.1.1.7). Catalysed by diaminopimelate epimerase: dapF (LUW75_04315).
* O-Phospho-L-serine <=> 3-Phosphonooxypyruvate. O-Phospho-L-serine + 2-Oxoglutarate <=> 3-Phosphonooxypyruvate + L-Glutamate (R04173, EC 2.6.1.52). Catalysed by phosphoserine aminotransferase: serC (LUW75_14265).
* 2,3,4,5-Tetrahydrodipicolinate <=> (2S,4S)-4-Hydroxy-2,3,4,5-tetrahydrodipicolinate. 2,3,4,5-Tetrahydrodipicolinate + NAD+ + H2O <=> (2S,4S)-4-Hydroxy-2,3,4,5-tetrahydrodipicolinate + NADH + H+ (R04198, EC 1.17.1.8). Catalysed by 4-hydroxy-tetrahydrodipicolinate reductase: dapB (LUW75_04540).
* 2,3,4,5-Tetrahydrodipicolinate <=> (2S,4S)-4-Hydroxy-2,3,4,5-tetrahydrodipicolinate. 2,3,4,5-Tetrahydrodipicolinate + NADP+ + H2O <=> (2S,4S)-4-Hydroxy-2,3,4,5-tetrahydrodipicolinate + NADPH + H+ (R04199, EC 1.17.1.8). Catalysed by 4-hydroxy-tetrahydrodipicolinate reductase: dapB.
* 2,3,4,5-Tetrahydrodipicolinate <=> N-Succinyl-2-L-amino-6-oxoheptanedioate. Succinyl-CoA + 2,3,4,5-Tetrahydrodipicolinate + H2O <=> CoA + N-Succinyl-2-L-amino-6-oxoheptanedioate (R04365, EC 2.3.1.117). Catalysed by 2,3,4,5-tetrahydropyridine-2,6-dicarboxylate N-succinyltransferase: dapD (LUW75_19595).

This pathway is Microbial metabolism in diverse environments - Streptomyces kordofanensis.
KEGG pathway skor01120
Class: Pathway map

[Modules complete in this genome]
* Phosphate acetyltransferase-acetate kinase pathway, acetyl-CoA => acetate (M00579)
